Pathway: Biosynthesis of secondary metabolites - Acetoanaerobium noterae
KEGG pathway anot01110
Organism: Acetoanaerobium noterae (Prokaryotes > Bacteria > Clostridia > Acetoanaerobium)
Projected from a reference pathway through KEGG orthologs, so not all of it need apply to this organism.
Only part of this genome's gene assignments is listed here.
Class: Pathway map

Histidine biosynthesis, PRPP => histidine (module M00026, complete in this genome):
Step 1: 5-Phospho-alpha-D-ribose 1-diphosphate <=> 1-(5-Phospho-D-ribosyl)-ATP. Reaction R01071.
Step 2: 1-(5-Phospho-D-ribosyl)-ATP <=> Phosphoribosyl-AMP. 1-(5-Phospho-D-ribosyl)-ATP + H2O <=> Phosphoribosyl-AMP + Diphosphate (R04035, EC 3.6.1.31). Catalysed by phosphoribosyl-ATP pyrophosphohydrolase: hisE (ANDSL2_05230).
Step 3: Phosphoribosyl-AMP <=> 5-(5-Phospho-D-ribosylaminoformimino)-1-(5-phosphoribosyl)-imidazole-4-carboxamide. Phosphoribosyl-AMP + H2O <=> 5-(5-Phospho-D-ribosylaminoformimino)-1-(5-phosphoribosyl)-imidazole-4-carboxamide (R04037, EC 3.5.4.19). Catalysed by phosphoribosyl-AMP cyclohydrolase: hisI (ANDSL2_05220).
Step 4: 5-(5-Phospho-D-ribosylaminoformimino)-1-(5-phosphoribosyl)-imidazole-4-carboxamide <=> N-(5'-Phospho-D-1'-ribulosylformimino)-5-amino-1-(5''-phospho-D-ribosyl)-4-imidazolecarboxamide. Reaction R04640.
Step 5: N-(5'-Phospho-D-1'-ribulosylformimino)-5-amino-1-(5''-phospho-D-ribosyl)-4-imidazolecarboxamide <=> D-erythro-1-(Imidazol-4-yl)glycerol 3-phosphate. Reaction R04558.
Step 6: D-erythro-1-(Imidazol-4-yl)glycerol 3-phosphate <=> 3-(Imidazol-4-yl)-2-oxopropyl phosphate. Reaction R03457.
Step 7: 3-(Imidazol-4-yl)-2-oxopropyl phosphate <=> L-Histidinol phosphate. L-Histidinol phosphate + 2-Oxoglutarate <=> 3-(Imidazol-4-yl)-2-oxopropyl phosphate + L-Glutamate (R03243, EC 2.6.1.9). Catalysed by histidinol-phosphate aminotransferase: hisC (ANDSL2_05170).
Step 8: L-Histidinol phosphate <=> L-Histidinol. L-Histidinol phosphate + H2O <=> L-Histidinol + Orthophosphate (R03013, EC 3.1.3.15). Catalysed by histidinol-phosphatase (PHP family): hisK (ANDSL2_23050).
Step 9: L-Histidinol <=> L-Histidinal. L-Histidinol + NAD+ <=> L-Histidinal + NADH + H+ (R03012, EC 1.1.1.23). Catalysed by histidinol dehydrogenase: hisD (ANDSL2_05160).
Step 10: L-Histidinal <=> L-Histidine. L-Histidinal + H2O + NAD+ <=> L-Histidine + NADH + H+ (R01163, EC 1.1.1.23). Catalysed by histidinol dehydrogenase: hisD.

Cysteine biosynthesis, serine => cysteine (module M00021, complete in this genome):
Step 1: L-Serine <=> O-Acetyl-L-serine. L-Serine + Acetyl-CoA <=> O-Acetyl-L-serine + CoA (R00586, EC 2.3.1.30). Catalysed by serine O-acetyltransferase: cysE (ANDSL2_21830).
Step 2: O-Acetyl-L-serine + Hydrogen sulfide <=> L-Cysteine. O-Acetyl-L-serine + Hydrogen sulfide <=> L-Cysteine + Acetate (R00897, EC 2.5.1.47). Catalysed by cysteine synthase: cysK (ANDSL2_21840).

Lysine biosynthesis, DAP aminotransferase pathway, aspartate => lysine (module M00527, partly present):
Step 1: L-Aspartate <=> 4-Phospho-L-aspartate. ATP + L-Aspartate <=> ADP + 4-Phospho-L-aspartate (R00480, EC 2.7.2.4). Catalysed by aspartate kinase: yclM (ANDSL2_13810).
Step 2: 4-Phospho-L-aspartate <=> L-Aspartate 4-semialdehyde. L-Aspartate 4-semialdehyde + Orthophosphate + NADP+ <=> 4-Phospho-L-aspartate + NADPH + H+ (R02291, EC 1.2.1.11). Catalysed by aspartate-semialdehyde dehydrogenase: asd2 (ANDSL2_00170).
Step 3: L-Aspartate 4-semialdehyde <=> (2S,4S)-4-Hydroxy-2,3,4,5-tetrahydrodipicolinate. Reaction R10147.
Step 4: (2S,4S)-4-Hydroxy-2,3,4,5-tetrahydrodipicolinate <=> 2,3,4,5-Tetrahydrodipicolinate. 2,3,4,5-Tetrahydrodipicolinate + NAD+ + H2O <=> (2S,4S)-4-Hydroxy-2,3,4,5-tetrahydrodipicolinate + NADH + H+ (R04198, EC 1.17.1.8). Catalysed by 4-hydroxy-tetrahydrodipicolinate reductase: dapB (ANDSL2_18040). Alternatively: 2,3,4,5-Tetrahydrodipicolinate + NADP+ + H2O <=> (2S,4S)-4-Hydroxy-2,3,4,5-tetrahydrodipicolinate + NADPH + H+ (R04199, EC 1.17.1.8). Catalysed by 4-hydroxy-tetrahydrodipicolinate reductase: dapB.
Step 5: 2,3,4,5-Tetrahydrodipicolinate <=> LL-2,6-Diaminoheptanedioate. Reaction R07613.
Step 6: LL-2,6-Diaminoheptanedioate <=> meso-2,6-Diaminoheptanedioate (R02735, EC 5.1.1.7). Catalysed by diaminopimelate epimerase: dapF (ANDSL2_18370).
Step 7: meso-2,6-Diaminoheptanedioate <=> L-Lysine. Reaction R00451.

Siroheme biosynthesis, glutamyl-tRNA => siroheme (module M00846, partly present):
Step 1: L-Glutamyl-tRNA(Glu) <=> (S)-4-Amino-5-oxopentanoate. L-Glutamyl-tRNA(Glu) + NADPH + H+ <=> (S)-4-Amino-5-oxopentanoate + tRNA(Glu) + NADP+ (R04109, EC 1.2.1.70). Catalysed by glutamyl-tRNA reductase: hemA (ANDSL2_09940).
Step 2: (S)-4-Amino-5-oxopentanoate <=> 5-Aminolevulinate. Reaction R02272.
Step 3: 5-Aminolevulinate <=> Porphobilinogen. 2 5-Aminolevulinate <=> Porphobilinogen + 2 H2O (R00036, EC 4.2.1.24). Catalysed by porphobilinogen synthase: hemB (ANDSL2_09980).
Step 4: Porphobilinogen <=> Hydroxymethylbilane. 4 Porphobilinogen + H2O <=> Hydroxymethylbilane + 4 Ammonia (R00084, EC 2.5.1.61). Catalysed by hydroxymethylbilane synthase: hemC (ANDSL2_09960).
Step 5: Hydroxymethylbilane <=> Uroporphyrinogen III. Hydroxymethylbilane <=> Uroporphyrinogen III + H2O (R03165, EC 4.2.1.75). Catalysed by uroporphyrinogen III methyltransferase / synthase: cysG (ANDSL2_09970).
Step 6: Uroporphyrinogen III <=> Precorrin 2. 2 S-Adenosyl-L-methionine + Uroporphyrinogen III <=> 2 S-Adenosyl-L-homocysteine + Precorrin 2 (R03194, EC 2.1.1.107). Catalysed by uroporphyrinogen III methyltransferase / synthase: cysG.
Step 7: Precorrin 2 <=> Sirohydrochlorin. Reaction R03947.
Step 8: Sirohydrochlorin <=> Siroheme. Reaction R02864.

Ornithine-ammonia cycle (module M00978, partly present):
Step 1: Ammonia <=> L-Glutamine. Reaction R00253.
Step 2: L-Glutamine <=> Carbamoyl phosphate. 2 ATP + L-Glutamine + HCO3- + H2O <=> 2 ADP + Orthophosphate + L-Glutamate + Carbamoyl phosphate (R00575, EC 6.3.5.5). Catalysed by carbamoyl-phosphate synthase large subunit: carB_2 (ANDSL2_23850); carbamoyl-phosphate synthase small subunit: carA (ANDSL2_23840).
Step 3: Carbamoyl phosphate <=> L-Citrulline. Carbamoyl phosphate + L-Ornithine <=> Orthophosphate + L-Citrulline (R01398, EC 2.1.3.3). Catalysed by ornithine carbamoyltransferase: argF (ANDSL2_09260).
Step 4: L-Citrulline <=> N-(L-Arginino)succinate. ATP + L-Citrulline + L-Aspartate <=> AMP + Diphosphate + N-(L-Arginino)succinate (R01954, EC 6.3.4.5). Catalysed by argininosuccinate synthase: argG (ANDSL2_01280).
Step 5: N-(L-Arginino)succinate <=> L-Arginine. N-(L-Arginino)succinate <=> Fumarate + L-Arginine (R01086, EC 4.3.2.1). Catalysed by argininosuccinate lyase: argH (ANDSL2_01270).
Step 6: L-Arginine <=> CO2 + Ammonia. Reaction R13308.

Further reactions:
  Pyruvate <=> (S)-2-Acetolactate. (S)-2-Acetolactate + CO2 <=> 2 Pyruvate (R00226, EC 2.2.1.6). Catalysed by acetolactate synthase I/II/III large subunit: ilvB (ANDSL2_13910).
  2-Oxobutanoate <=> (S)-2-Aceto-2-hydroxybutanoate. Pyruvate + 2-Oxobutanoate <=> (S)-2-Aceto-2-hydroxybutanoate + CO2 (R08648, EC 2.2.1.6). Catalysed by acetolactate synthase I/II/III large subunit: ilvB.
  Glycine <=> Ammonia. Glycine + Tetrahydrofolate + NAD+ <=> 5,10-Methylenetetrahydrofolate + Ammonia + CO2 + NADH + H+ (R01221, EC 1.4.1.27). Catalysed by dihydrolipoyl dehydrogenase: pdhD_1 (ANDSL2_03410), lpdA (ANDSL2_11610); glycine cleavage system T protein (aminomethyltransferase): gcvT (ANDSL2_03920).
  GTP <=> 2,5-Diamino-6-(5-phospho-D-ribosylamino)pyrimidin-4(3H)-one. GTP + 4 H2O <=> Formate + 2,5-Diamino-6-(5-phospho-D-ribosylamino)pyrimidin-4(3H)-one + 2 Orthophosphate (R00425, EC 3.5.4.25). Catalysed by 3,4-dihydroxy 2-butanone 4-phosphate synthase / GTP cyclohydrolase II: ribBA (ANDSL2_03790).
  D-Ribulose 5-phosphate <=> L-3,4-Dihydroxybutan-2-one 4-phosphate. D-Ribulose 5-phosphate <=> L-3,4-Dihydroxybutan-2-one 4-phosphate + Formate (R07281, EC 4.1.99.12). Catalysed by 3,4-dihydroxy 2-butanone 4-phosphate synthase / GTP cyclohydrolase II: ribBA.
  5-Amino-6-(1-D-ribitylamino)uracil + L-3,4-Dihydroxybutan-2-one 4-phosphate <=> 6,7-Dimethyl-8-(D-ribityl)lumazine. 5-Amino-6-(1-D-ribitylamino)uracil + L-3,4-Dihydroxybutan-2-one 4-phosphate <=> 6,7-Dimethyl-8-(D-ribityl)lumazine + 2 H2O + Orthophosphate (R04457, EC 2.5.1.78). Catalysed by 6,7-dimethyl-8-ribityllumazine synthase: ribH (ANDSL2_03800).
  6,7-Dimethyl-8-(D-ribityl)lumazine <=> Riboflavin. 2 6,7-Dimethyl-8-(D-ribityl)lumazine <=> Riboflavin + 5-Amino-6-(1-D-ribitylamino)uracil (R00066, EC 2.5.1.9). Catalysed by riboflavin synthase: ribE (ANDSL2_03780).
  3,4-Dihydroxy-L-phenylalanine <=> 4,5-seco-Dopa. 3,4-Dihydroxy-L-phenylalanine + Oxygen <=> 4,5-seco-Dopa (R08836, EC 1.13.11.-). Catalysed by 4,5-DOPA dioxygenase extradiol: ygiD (ANDSL2_10860).
  1-Deoxy-D-xylulose 5-phosphate <=> 2-C-Methyl-D-erythritol 4-phosphate. 2-C-Methyl-D-erythritol 4-phosphate + NADP+ <=> 1-Deoxy-D-xylulose 5-phosphate + NADPH + H+ (R05688, EC 1.1.1.267). Catalysed by 1-deoxy-D-xylulose-5-phosphate reductoisomerase: dxr (ANDSL2_16740).
  2-C-Methyl-D-erythritol 2,4-cyclodiphosphate <=> 1-Hydroxy-2-methyl-2-butenyl 4-diphosphate. 2-C-Methyl-D-erythritol 2,4-cyclodiphosphate + 2 Reduced ferredoxin <=> 1-Hydroxy-2-methyl-2-butenyl 4-diphosphate + H2O + 2 Oxidized ferredoxin (R08689, EC 1.17.7.1). Catalysed by (E)-4-hydroxy-3-methylbut-2-enyl-diphosphate synthase: ispG (ANDSL2_16720).
  2-C-Methyl-D-erythritol 2,4-cyclodiphosphate <=> 1-Hydroxy-2-methyl-2-butenyl 4-diphosphate. 1-Hydroxy-2-methyl-2-butenyl 4-diphosphate + H2O + Oxidized flavodoxin <=> 2-C-Methyl-D-erythritol 2,4-cyclodiphosphate + Reduced flavodoxin (R10859, EC 1.17.7.3). Catalysed by (E)-4-hydroxy-3-methylbut-2-enyl-diphosphate synthase: ispG.
  Anthraniloyl-CoA <=> 2-Methylquinolin-4-ol. Anthraniloyl-CoA + 2 Malonyl-CoA <=> 2-Methylquinolin-4-ol + 3 CO2 + 3 CoA (R12049, EC 2.3.1.-). Catalysed by acyl carrier protein: acpP_1 (ANDSL2_08940), acpP_2 (ANDSL2_19090).
  L-Methionine <=> S-Adenosyl-L-methionine. Orthophosphate + Diphosphate + S-Adenosyl-L-methionine <=> ATP + L-Methionine + H2O (R00177, EC 2.5.1.6). Catalysed by S-adenosylmethionine synthetase: metK (ANDSL2_22910).
  2-Dehydro-3-deoxy-D-arabino-heptonate 7-phosphate <=> 3-Dehydroquinate. 2-Dehydro-3-deoxy-D-arabino-heptonate 7-phosphate <=> 3-Dehydroquinate + Orthophosphate (R03083, EC 4.2.3.4). Catalysed by 3-dehydroquinate synthase: aroB (ANDSL2_23170).
  3-Dehydroquinate <=> 3-Dehydroshikimate. 3-Dehydroquinate <=> 3-Dehydroshikimate + H2O (R03084, EC 4.2.1.10). Catalysed by 3-dehydroquinate dehydratase I: aroD (ANDSL2_15570).
  Acetyl-CoA + Oxaloacetate <=> Citrate. Citrate + CoA <=> Acetyl-CoA + H2O + Oxaloacetate (R00351, EC 2.3.3.5). Catalysed by 2-methylcitrate synthase: prpC_1 (ANDSL2_12510).
  D-Glucose 1-phosphate <=> ADP-glucose. ATP + D-Glucose 1-phosphate <=> Diphosphate + ADP-glucose (R00948, EC 2.7.7.27). Catalysed by glucose-1-phosphate adenylyltransferase: glgC (ANDSL2_09660), glgD (ANDSL2_09670).
  ADP-glucose <=> Amylose. ADP-glucose + Amylose <=> ADP + Amylose (R02421, EC 2.4.1.21). Catalysed by starch synthase: glgA (ANDSL2_09680).
  L-Homoserine <=> O-Phospho-L-homoserine. ATP + L-Homoserine <=> ADP + O-Phospho-L-homoserine (R01771, EC 2.7.1.39). Catalysed by homoserine kinase: thrB (ANDSL2_23540).
  dTDP-glucose <=> dTDP-4-oxo-6-deoxy-D-glucose. dTDP-glucose <=> dTDP-4-oxo-6-deoxy-D-glucose + H2O (R06513, EC 4.2.1.46). Catalysed by dTDP-glucose 4,6-dehydratase: rfbB (ANDSL2_04010).
  Chorismate <=> Prephenate (R01715, EC 5.4.99.5). Catalysed by chorismate mutase / prephenate dehydratase: pheA (ANDSL2_06440).
  Prephenate <=> Phenylpyruvate. Prephenate <=> Phenylpyruvate + H2O + CO2 (R01373, EC 4.2.1.51). Catalysed by chorismate mutase / prephenate dehydratase: pheA.
  Phenylpyruvate <=> L-Phenylalanine. L-Phenylalanine + 2-Oxoglutarate <=> Phenylpyruvate + L-Glutamate (R00694, EC 2.6.1.9). Catalysed by histidinol-phosphate aminotransferase: hisC.
  alpha-Isopropylmalate <=> 2-Isopropylmaleate. alpha-Isopropylmalate <=> 2-Isopropylmaleate + H2O (R03968, EC 4.2.1.33). Catalysed by 3-isopropylmalate/(R)-2-methylmalate dehydratase small subunit: dmdB (ANDSL2_03830).
  (2R,3S)-3-Isopropylmalate <=> 2-Isopropylmaleate. (2R,3S)-3-Isopropylmalate <=> 2-Isopropylmaleate + H2O (R04001, EC 4.2.1.33). Catalysed by 3-isopropylmalate/(R)-2-methylmalate dehydratase small subunit: dmdB.
  (2R,3S)-3-Isopropylmalate <=> (2S)-2-Isopropyl-3-oxosuccinate. (2R,3S)-3-Isopropylmalate + NAD+ <=> (2S)-2-Isopropyl-3-oxosuccinate + NADH + H+ (R04426, EC 1.1.1.85). Catalysed by 3-isopropylmalate dehydrogenase: leuB (ANDSL2_03840).
  L-Ornithine <=> D-Ornithine (R00672, EC 5.1.1.12). Catalysed by ornithine racemase: orr_1 (ANDSL2_00520), orr_2 (ANDSL2_12580).
  L-Arogenate <=> L-Phenylalanine. L-Arogenate <=> L-Phenylalanine + H2O + CO2 (R00691, EC 4.2.1.51). Catalysed by chorismate mutase / prephenate dehydratase: pheA.
  Acetyl-CoA <=> Malonyl-CoA. ATP + Acetyl-CoA + HCO3- <=> ADP + Orthophosphate + Malonyl-CoA (R00742, EC 6.4.1.2). Catalysed by acetyl-CoA carboxylase, biotin carboxylase subunit: cfiB (ANDSL2_08890); acetyl-CoA carboxylase carboxyl transferase subunit beta: accD (ANDSL2_08900).
  Pyruvate <=> Phosphoenolpyruvate. ATP + Pyruvate <=> ADP + Phosphoenolpyruvate (R00200, EC 2.7.1.40). Catalysed by pyruvate kinase: pyk (ANDSL2_16190).
  Pyruvate <=> Acetyl-CoA. Pyruvate + CoA + NAD+ <=> Acetyl-CoA + CO2 + NADH + H+ (R00209, EC 1.2.1.104). Catalysed by dihydrolipoyl dehydrogenase: pdhD_1, lpdA.
  Pyruvate <=> Acetyl-CoA. 2 Reduced ferredoxin + Acetyl-CoA + CO2 + 2 H+ <=> 2 Oxidized ferredoxin + Pyruvate + CoA (R01196, EC 1.2.7.11). Catalysed by 2-oxoglutarate/2-oxoacid ferredoxin oxidoreductase subunit beta: korB_1 (ANDSL2_04870), korB_2 (ANDSL2_11530), ANDSL2_14420.
  L-Tyrosine <=> 3-(4-Hydroxyphenyl)pyruvate. L-Tyrosine + 2-Oxoglutarate <=> 3-(4-Hydroxyphenyl)pyruvate + L-Glutamate (R00734, EC 2.6.1.9). Catalysed by histidinol-phosphate aminotransferase: hisC.
  2-Oxoglutarate <=> Succinyl-CoA. 2 Reduced ferredoxin + Succinyl-CoA + CO2 + 2 H+ <=> 2 Oxidized ferredoxin + 2-Oxoglutarate + CoA (R01197, EC 1.2.7.11, 1.2.7.3). Catalysed by 2-oxoglutarate/2-oxoacid ferredoxin oxidoreductase subunit beta: korB_1, korB_2, ANDSL2_14420; 2-oxoglutarate ferredoxin oxidoreductase subunit delta: ndhI_1 (ANDSL2_04850), rsxB_4 (ANDSL2_11510), ANDSL2_14440.
  2-Oxoglutarate <=> Succinyl-CoA. 2-Oxoglutarate + CoA + NAD+ <=> Succinyl-CoA + CO2 + NADH + H+ (R08549, EC 1.2.1.105). Catalysed by dihydrolipoyl dehydrogenase: pdhD_1, lpdA.
  N-Acetyl-L-glutamate <=> N-Acetyl-L-glutamate 5-phosphate. ATP + N-Acetyl-L-glutamate <=> ADP + N-Acetyl-L-glutamate 5-phosphate (R02649, EC 2.7.2.8). Catalysed by acetylglutamate kinase: argB (ANDSL2_01240).
  3-Phospho-D-glycerate <=> 3-Phospho-D-glyceroyl phosphate. ATP + 3-Phospho-D-glycerate <=> ADP + 3-Phospho-D-glyceroyl phosphate (R01512, EC 2.7.2.3). Catalysed by phosphoglycerate kinase: pgk (ANDSL2_06340).
  L-Serine <=> Pyruvate. L-Serine <=> Pyruvate + Ammonia (R00220, EC 4.3.1.19). Catalysed by threonine dehydratase: tdcB (ANDSL2_03610).
  Ammonia <=> L-Glutamine. L-Glutamine + H2O <=> L-Glutamate + Ammonia (R00256, EC 3.5.1.2, 6.3.5.5). Catalysed by glutaminase: glsA2 (ANDSL2_17980); carbamoyl-phosphate synthase large subunit: carB_2; carbamoyl-phosphate synthase small subunit: carA.
  ATP + Glycerol <=> ADP + sn-Glycerol 3-phosphate (R00847, EC 2.7.1.30). Catalysed by glycerol kinase: glpK (ANDSL2_19250).
  N-Acetyl-L-glutamate 5-semialdehyde <=> N-Acetyl-L-glutamate 5-phosphate. N-Acetyl-L-glutamate 5-semialdehyde + Orthophosphate + NADP+ <=> N-Acetyl-L-glutamate 5-phosphate + NADPH + H+ (R03443, EC 1.2.1.38). Catalysed by N-acetyl-gamma-glutamyl-phosphate reductase: argC (ANDSL2_01260).
  sn-Glycerol 3-phosphate <=> Glycerone phosphate. sn-Glycerol 3-phosphate + NAD+ <=> Glycerone phosphate + NADH + H+ (R00842, EC 1.1.1.94). Catalysed by glycerol-3-phosphate dehydrogenase (NAD(P)+): gpsA (ANDSL2_18570).
  sn-Glycerol 3-phosphate <=> Glycerone phosphate. sn-Glycerol 3-phosphate + NADP+ <=> Glycerone phosphate + NADPH + H+ (R00844, EC 1.1.1.94). Catalysed by glycerol-3-phosphate dehydrogenase (NAD(P)+): gpsA.
  sn-Glycerol 3-phosphate <=> Glycerone phosphate. sn-Glycerol 3-phosphate + FAD <=> Glycerone phosphate + FADH2 (R00848, EC 1.1.5.3). Catalysed by glycerol-3-phosphate dehydrogenase: lhgD (ANDSL2_19240).
  D-Fructose 6-phosphate <=> D-Fructose 1,6-bisphosphate. ATP + D-Fructose 6-phosphate <=> ADP + D-Fructose 1,6-bisphosphate (R00756, EC 2.7.1.11). Catalysed by 6-phosphofructokinase 1: pfkA (ANDSL2_16200); ATP-dependent phosphofructokinase / diphosphate-dependent phosphofructokinase: pfp (ANDSL2_09210).
  D-Glyceraldehyde 3-phosphate <=> Glycerone phosphate (R01015, EC 5.3.1.1). Catalysed by triosephosphate isomerase (TIM): tpiA (ANDSL2_06350).
  D-Ribose 5-phosphate <=> 5-Phospho-alpha-D-ribose 1-diphosphate. ATP + D-Ribose 5-phosphate <=> AMP + 5-Phospho-alpha-D-ribose 1-diphosphate (R01049, EC 2.7.6.1). Catalysed by ribose-phosphate pyrophosphokinase: prs_1 (ANDSL2_04400), prs_2 (ANDSL2_24420).
  D-Fructose 6-phosphate <=> D-Fructose 1,6-bisphosphate. D-Fructose 1,6-bisphosphate + H2O <=> D-Fructose 6-phosphate + Orthophosphate (R00762, EC 3.1.3.11). Catalysed by fructose-1,6-bisphosphatase II: glpX_1 (ANDSL2_20820), glpX_2 (ANDSL2_20830).
  D-Fructose 6-phosphate <=> D-Fructose 1,6-bisphosphate. Diphosphate + D-Fructose 6-phosphate <=> Orthophosphate + D-Fructose 1,6-bisphosphate (R00764, EC 2.7.1.90). Catalysed by ATP-dependent phosphofructokinase / diphosphate-dependent phosphofructokinase: pfp.
  2-Oxoadipate <=> Glutaryl-CoA. 2-Oxoadipate + CoA + NAD+ <=> Glutaryl-CoA + CO2 + NADH + H+ (R01933, EC 1.2.1.-). Catalysed by dihydrolipoyl dehydrogenase: pdhD_1, lpdA.
  S-Adenosyl-L-methionine <=> S-Adenosylmethioninamine. S-Adenosyl-L-methionine + H+ <=> S-Adenosylmethioninamine + CO2 (R00178, EC 4.1.1.50). Catalysed by S-adenosylmethionine decarboxylase: speH (ANDSL2_00500).
  L-Arginine <=> L-Citrulline. L-Arginine + H2O <=> L-Citrulline + Ammonia (R00552, EC 3.5.3.6). Catalysed by arginine deiminase: arcA (ANDSL2_09250).
  Agmatine <=> Putrescine. Agmatine + H2O <=> Putrescine + Urea (R01157, EC 3.5.3.11). Catalysed by agmatinase: speB (ANDSL2_00480).
  Isocitrate <=> 2-Oxoglutarate. Isocitrate + NAD+ <=> 2-Oxoglutarate + CO2 + NADH + H+ (R00709, EC 1.1.1.41). Catalysed by isocitrate dehydrogenase (NAD+): hicd (ANDSL2_12500).
  (S)-Malate <=> Fumarate. (S)-Malate <=> Fumarate + H2O (R01082, EC 4.2.1.2). Catalysed by fumarate hydratase subunit alpha: ttdA (ANDSL2_10650); fumarate hydratase subunit beta: fumA (ANDSL2_10640).
  D-Glucose 1-phosphate <=> alpha-D-Glucose 6-phosphate (R00959, EC 5.4.2.2). Catalysed by phosphoglucomutase: pgcA (ANDSL2_16370).
  D-Glucose 1-phosphate <=> D-Glucose 6-phosphate (R08639, EC 5.4.2.2). Catalysed by phosphoglucomutase: pgcA.
  1D-myo-Inositol 3-phosphate <=> myo-Inositol. 1D-myo-Inositol 3-phosphate + H2O <=> myo-Inositol + Orthophosphate (R01187, EC 3.1.3.25). Catalysed by myo-inositol-1(or 4)-monophosphatase: suhB (ANDSL2_10830).
  Starch <=> D-Glucose 1-phosphate. Starch + Orthophosphate <=> Amylose + D-Glucose 1-phosphate (R02111, EC 2.4.1.1). Catalysed by 4-alpha-glucanotransferase: malQ (ANDSL2_12230).
  L-Threonine <=> Glycine. L-Threonine <=> Glycine + Acetaldehyde (R00751, EC 4.1.2.48). Catalysed by threonine aldolase: ltaA (ANDSL2_05680).
  L-Threonine <=> 2-Oxobutanoate. L-Threonine <=> 2-Oxobutanoate + Ammonia (R00996, EC 4.3.1.19). Catalysed by threonine dehydratase: tdcB.
  IMP <=> 1-(5'-Phosphoribosyl)-5-formamido-4-imidazolecarboxamide. IMP + H2O <=> 1-(5'-Phosphoribosyl)-5-formamido-4-imidazolecarboxamide (R01127, EC 3.5.4.10). Catalysed by phosphoribosylaminoimidazolecarboxamide formyltransferase / IMP cyclohydrolase: purH (ANDSL2_03100).
  Xanthosine 5'-phosphate <=> Xanthine. Xanthosine 5'-phosphate + Diphosphate <=> Xanthine + 5-Phospho-alpha-D-ribose 1-diphosphate (R02142, EC 2.4.2.8). Catalysed by hypoxanthine phosphoribosyltransferase: hpt_1 (ANDSL2_06220), hpt_2 (ANDSL2_18920).
  Xanthosine 5'-phosphate <=> Xanthosine. Xanthosine 5'-phosphate + H2O <=> Xanthosine + Orthophosphate (R02719, EC 3.1.3.5). Catalysed by 5'/3'-nucleotidase: surE (ANDSL2_20330).
  Xanthosine <=> Xanthine. Xanthosine + Orthophosphate <=> Xanthine + alpha-D-Ribose 1-phosphate (R02297, EC 2.4.2.1). Catalysed by purine-nucleoside phosphorylase: deoD_2 (ANDSL2_07120).
  L-Asparagine <=> L-Aspartate. L-Asparagine + H2O <=> L-Aspartate + Ammonia (R00485, EC 3.5.1.1). Catalysed by L-asparaginase: ansA (ANDSL2_14150).
  5-Phosphoribosylamine <=> 5-Phospho-alpha-D-ribose 1-diphosphate. 5-Phosphoribosylamine + Diphosphate + L-Glutamate <=> L-Glutamine + 5-Phospho-alpha-D-ribose 1-diphosphate + H2O (R01072, EC 2.4.2.14). Catalysed by amidophosphoribosyltransferase: purF (ANDSL2_03070).
  N-Acetylornithine <=> N-Acetyl-L-glutamate 5-semialdehyde. N-Acetylornithine + 2-Oxoglutarate <=> N-Acetyl-L-glutamate 5-semialdehyde + L-Glutamate (R02283, EC 2.6.1.11). Catalysed by acetylornithine/N-succinyldiaminopimelate aminotransferase: argD (ANDSL2_01230).
  2-(Formamido)-N1-(5'-phosphoribosyl)acetamidine <=> Aminoimidazole ribotide. ATP + 2-(Formamido)-N1-(5'-phosphoribosyl)acetamidine <=> ADP + Orthophosphate + Aminoimidazole ribotide (R04208, EC 6.3.3.1). Catalysed by phosphoribosylformylglycinamidine cyclo-ligase: purM (ANDSL2_03080).
  1-(5'-Phosphoribosyl)-5-amino-4-(N-succinocarboxamide)-imidazole <=> 1-(5'-Phosphoribosyl)-5-amino-4-imidazolecarboxamide. 1-(5'-Phosphoribosyl)-5-amino-4-(N-succinocarboxamide)-imidazole <=> Fumarate + 1-(5'-Phosphoribosyl)-5-amino-4-imidazolecarboxamide (R04559, EC 4.3.2.2). Catalysed by adenylosuccinate lyase: purB (ANDSL2_12450).
  1-(5'-Phosphoribosyl)-5-amino-4-imidazolecarboxamide <=> 1-(5'-Phosphoribosyl)-5-formamido-4-imidazolecarboxamide. 10-Formyltetrahydrofolate + 1-(5'-Phosphoribosyl)-5-amino-4-imidazolecarboxamide <=> Tetrahydrofolate + 1-(5'-Phosphoribosyl)-5-formamido-4-imidazolecarboxamide (R04560, EC 2.1.2.3). Catalysed by phosphoribosylaminoimidazolecarboxamide formyltransferase / IMP cyclohydrolase: purH.
  Enzyme N6-(dihydrolipoyl)lysine + NAD+ <=> Enzyme N6-(lipoyl)lysine + NADH + H+ (R07618, EC 1.8.1.4). Catalysed by dihydrolipoyl dehydrogenase: pdhD_1, lpdA.

Other genes on the map:
  ppdK (ANDSL2_17420): pyruvate, orthophosphate dikinase [K01006; EC 2.7.9.1]

Modules complete in this genome:
  Cysteine biosynthesis, serine => cysteine (M00021)
  Histidine biosynthesis, PRPP => histidine (M00026)
